Reactions with no subsystem in Mycoplasma capricolum subsp. capricolum (strain California kid / ATCC 27343 / NCTC 10154)
Subsystem of Path2Models BMID000000141063, a genome-scale metabolic model of Mycoplasma capricolum subsp. capricolum (strain California kid / ATCC 27343 / NCTC 10154). It holds 4 reactions and 5 genes.

- CoA + pyruvate + NAD(+) ⇌ NADH(2-) + CO(2) + acetyl-CoA(4-) in the intracellular. pyruvate:NAD+ 2-oxidoreductase (CoA-acetylating) (EC 1.2.1.-, 1.2.1.51, 1.2.4.1, 1.8.1.4, 2.3.1.12), encoded by pdhA or MCAP_RS01140 or MCAP_RS01145 or lpdA or MCAP_RS02160. KEGG R00209.
- CoA + 2-oxoglutarate + NAD(+) ⇌ NADH(2-) + CO(2) + succinyl-CoA(5-) in the intracellular. 2-Oxoglutarate dehydrogenase complex (EC 1.2.1.52, 1.2.4.2, 1.8.1.4, 2.3.1.61), encoded by lpdA or MCAP_RS02160. KEGG R08549.
- 2 H(+) + 2-oxoglutarate + Enzyme N6-(lipoyl)lysine ⇌ CO(2) + [Dihydrolipoyllysine-residue succinyltransferase] S-succinyldihydrolipoyllysine in the intracellular. 2-oxoglutarate:[dihydrolipoyllysine-residue succinyltransferase]-lipoyllysine 2-oxidoreductase (decarboxylating, acceptor-succinylating) (EC 1.2.4.2), encoded by lpdA or MCAP_RS02160. KEGG R01700.
- glycine + L-tyrosine zwitterion + L-aspartate(1-) + L-lysinium(1+) + L-threonine zwitterion + L-isoleucine zwitterion + L-leucine zwitterion + L-valine zwitterion + L-argininium(1+) + L-asparagine zwitterion + glutamate(1-) + L-glutamine zwitterion + L-proline + L-histidine zwitterion + L-alanine zwitterion + L-serine + L-cysteine zwitterion + L-methionine zwitterion + L-phenylalanine + L-tryptophan zwitterion + AMP + GMP(3-) + CMP + UMP(2-) + dAMP + dGMP(2-) + dCMP(2-) + dTMP + glycogen + ATP → ADP + phosphate + biomass in the biomass. BIOMASS_REACTION, no gene assigned.

Genes: pdhA, MCAP_RS01140, MCAP_RS01145, lpdA, MCAP_RS02160